One subsystem of Mada106 (Talon-Jost/SynCom), a genome-scale metabolic model of an organism or community that the file does not name: 6 reactions and 7 genes.

- H2O + NAD + p-Hydroxybenzaldehyde ⇌ 2 H+ + NADH + 4-Hydroxybenzoate in the cytosol. 4-hydroxybenzaldehyde:NAD+ oxidoreductase (EC 1.2.1.28), encoded by gnl_DSMZ_unitig_0_quiver_consensus_1021411_1022826 or gnl_DSMZ_unitig_0_quiver_consensus_1032980_1034398 or gnl_DSMZ_unitig_0_quiver_consensus_2459042_2457567 or gnl_DSMZ_unitig_0_quiver_consensus_2879809_2881311 or gnl_DSMZ_unitig_0_quiver_consensus_3071914_3070475. KEGG R01293; MetaNetX MNXR105209.
- H2O + NAD + Benzaldehyde ⇌ 2 H+ + NADH + Benzoate in the cytosol. Benzaldehyde:NAD+ oxidoreductase (EC 1.2.1.29), encoded by gnl_DSMZ_unitig_0_quiver_consensus_1021363_1022832 or gnl_DSMZ_unitig_0_quiver_consensus_1032980_1034398 or gnl_DSMZ_unitig_0_quiver_consensus_1567961_1566486 or gnl_DSMZ_unitig_0_quiver_consensus_2459042_2457567 or gnl_DSMZ_unitig_0_quiver_consensus_2879809_2881311 or gnl_DSMZ_unitig_0_quiver_consensus_3071914_3070475. KEGG R01419, R01486; MetaNetX MNXR96365.
- H2O + NADP + p-Tolualdehyde ⇌ 2 H+ + NADPH + Toluate in the cytosol. p-Methylbenzaldehyde:NADP+ oxidoreductase (EC 1.2.1.28), encoded by gnl_DSMZ_unitig_0_quiver_consensus_1021411_1022826 or gnl_DSMZ_unitig_0_quiver_consensus_1032980_1034398 or gnl_DSMZ_unitig_0_quiver_consensus_2459042_2457567 or gnl_DSMZ_unitig_0_quiver_consensus_2879809_2881311. KEGG R05289; MetaNetX MNXR109459.
- H2O + NADP + o-Tolualdehyde ⇌ 2 H+ + NADPH + o-Toluate in the cytosol. rxn03934 (EC 1.2.1.28), encoded by gnl_DSMZ_unitig_0_quiver_consensus_1021411_1022826 or gnl_DSMZ_unitig_0_quiver_consensus_1032980_1034398 or gnl_DSMZ_unitig_0_quiver_consensus_2459042_2457567 or gnl_DSMZ_unitig_0_quiver_consensus_2879809_2881311. KEGG R05663; MetaNetX MNXR109745.
- H2O + NADP + m-Tolualdehyde ⇌ 2 H+ + NADPH + m-toluate in the cytosol. rxn03935 (EC 1.2.1.28), encoded by gnl_DSMZ_unitig_0_quiver_consensus_1021411_1022826 or gnl_DSMZ_unitig_0_quiver_consensus_1032980_1034398 or gnl_DSMZ_unitig_0_quiver_consensus_2459042_2457567 or gnl_DSMZ_unitig_0_quiver_consensus_2879809_2881311. KEGG R05664; MetaNetX MNXR109746.
- H2O + NAD + 3-Hydroxybenzaldehyde ⇌ 2 H+ + NADH + 3-Hydroxybenzoate in the cytosol. 3-hydroxybenzaldehyde:NAD+ oxidoreductase (EC 1.2.1.28), encoded by gnl_DSMZ_unitig_0_quiver_consensus_1021411_1022826 or gnl_DSMZ_unitig_0_quiver_consensus_1032980_1034398 or gnl_DSMZ_unitig_0_quiver_consensus_2459042_2457567 or gnl_DSMZ_unitig_0_quiver_consensus_2879809_2881311 or gnl_DSMZ_unitig_0_quiver_consensus_3071914_3070475. KEGG R07667; MetaNetX MNXR111262.

Genes: gnl_DSMZ_unitig_0_quiver_consensus_1021411_1022826, gnl_DSMZ_unitig_0_quiver_consensus_1032980_1034398, gnl_DSMZ_unitig_0_quiver_consensus_2459042_2457567, gnl_DSMZ_unitig_0_quiver_consensus_2879809_2881311, gnl_DSMZ_unitig_0_quiver_consensus_3071914_3070475, gnl_DSMZ_unitig_0_quiver_consensus_1021363_1022832, gnl_DSMZ_unitig_0_quiver_consensus_1567961_1566486

Subsystem: D-phenylglycine degradation